One subsystem of m9-EX_ser__L_e:14.88Context_Model (extrevaro/e-merlin), a genome-scale metabolic model of Pseudomonas putida KT2440: 12 reactions and 16 genes.
The model file names no subsystems; reactions are grouped by the subsystem or pathway that their identifiers have in BiGG, VMH, KEGG or MetaCyc, so a group may be only a fragment of its pathway.

- Anthranilate + 5-Phospho-alpha-D-ribose 1-diphosphate => Diphosphate + N-(5-Phospho-D-ribosyl)anthranilate in the cytosol. Anthranilate phosphoribosyltransferase (EC 2.4.2.18), encoded by PP_0421.
- 1-(2-Carboxyphenylamino)-1-deoxy-D-ribulose 5-phosphate + H+ => C'-(3-Indolyl)-glycerol 3-phosphate + CO2 + H2O in the cytosol. Indole-3-glycerol-phosphate synthase (EC 4.1.1.48), encoded by PP_0422.
- 2-Oxoglutarate + L-Phenylalanine <=> L-Glutamate + Phenylpyruvate in the cytosol. Phenylalanine transaminase (EC 2.6.1.1, 2.6.1.5, 2.6.1.57), encoded by PP_1972 or PP_3590.
- 2-Oxoglutarate + L-Tyrosine <=> 3-(4-Hydroxyphenyl)pyruvate + L-Glutamate in the cytosol. Tyrosine transaminase (EC 2.6.1.1, 2.6.1.5, 2.6.1.57), encoded by PP_1972 or PP_3590.
- 3-Dehydroshikimate + H+ + NADPH <=> NADP+ + Shikimate in the cytosol. Shikimate dehydrogenase (EC 1.1.1.25, 1.1.1.282), encoded by PP_0074 or PP_2406 or PP_3002 or PP_3768.
- ATP C10H12N5O13P3 + Shikimate => ADP C10H12N5O10P2 + H+ + Shikimate 5-phosphate in the cytosol. Shikimate kinase (EC 2.7.1.71), encoded by PP_5079.
- 5-O-(1-Carboxyvinyl)-3-phosphoshikimate => Chorismate + Phosphate in the cytosol. Chorismate synthase (EC 4.2.3.5), encoded by PP_1830.
- Chorismate => Prephenate in the cytosol. Chorismate mutase (EC 5.4.99.5), encoded by PP_1769.
- NAD+ + Prephenate => 3-(4-Hydroxyphenyl)pyruvate + CO2 + NADH in the cytosol. Prephenate dehydrogenase (EC 1.3.1.12), encoded by PP_1770.
- H+ + Prephenate => CO2 + H2O + Phenylpyruvate in the cytosol. Prephenate dehydratase (EC 4.2.1.51, 4.2.1.91), encoded by PP_1769.
- D-Erythrose 4-phosphate + H2O + Phosphoenolpyruvate => 2-Dehydro-3-deoxy-D-arabino-heptonate 7-phosphate + Phosphate in the cytosol. 3-deoxy-D-arabino-heptulosonate 7-phosphate synthetase (EC 2.5.1.54), encoded by PP_1866 or PP_2324 or PP_3080.
- 2-Dehydro-3-deoxy-D-arabino-heptonate 7-phosphate => 3-Dehydroquinate + Phosphate in the cytosol. 3-dehydroquinate synthase (EC 4.2.3.4), encoded by PP_5078.

Genes: PP_0421, PP_5078, PP_0422, PP_1972, PP_3590, PP_1770, PP_1769, PP_0074, PP_2406, PP_3002, PP_3768, PP_5079, PP_1830, PP_1866, PP_2324, PP_3080

Subsystem: Tyrosine, Tryptophan, and Phenylalanine Metabolism